One subsystem of Lactobacillus rhamnosus strain 313 (Tjmoutinho/Lactobacillus), a genome-scale metabolic model of Lacticaseibacillus rhamnosus: 19 reactions and 29 genes.
The model file names no subsystems; reactions are grouped by the subsystem or pathway that their identifiers have in BiGG, VMH, KEGG or MetaCyc, so a group may be only a fragment of its pathway.

- NAD + beta-D-Glucose <-> NADH + H+ + Gluconolactone in the cytosol. beta-D-Glucose:NAD+ 1-oxoreductase (EC 1.1.1.118, 1.1.1.47), encoded by 47715__SBML_DOTdSBML_DOT__peg_._2658 or 47715__SBML_DOTdSBML_DOT__peg_._2658.
- NADP + beta-D-Glucose <-> NADPH + H+ + Gluconolactone in the cytosol. beta-D-Glucose:NADP+ 1-oxoreductase (EC 1.1.1.119, 1.1.1.47), encoded by 47715__SBML_DOTdSBML_DOT__peg_._2658 or 47715__SBML_DOTdSBML_DOT__peg_._2658.
- ATP + D-Ribose <-> ADP + H+ + ribose-5-phosphate in the cytosol. ATP:D-ribose 5-phosphotransferase (EC 2.7.1.15), encoded by 47715__SBML_DOTdSBML_DOT__peg_._2544.
- ATP + ribose-5-phosphate <-> AMP + H+ + PRPP in the cytosol. ATP:D-ribose-5-phosphate diphosphotransferase (EC 2.7.6.1), encoded by 47715__SBML_DOTdSBML_DOT__peg_._2178 or 47715__SBML_DOTdSBML_DOT__peg_._817.
- Glyceraldehyde3-phosphate + Sedoheptulose7-phosphate <-> ribose-5-phosphate + D-Xylulose5-phosphate in the cytosol. Sedoheptulose-7-phosphate:D-glyceraldehyde-3-phosphate glycolaldehyde transferase (EC 2.2.1.1), encoded by 47715__SBML_DOTdSBML_DOT__peg_._2928 or 47715__SBML_DOTdSBML_DOT__peg_._2927.
- Ribose 1-phosphate <-> ribose-5-phosphate in the cytosol. D-Ribose 1,5-phosphomutase (EC 5.4.2.2, 5.4.2.7), encoded by 47715__SBML_DOTdSBML_DOT__peg_._2518 or 47715__SBML_DOTdSBML_DOT__peg_._1383.
- D-Ribulose5-phosphate <-> D-Xylulose5-phosphate in the cytosol. D-Ribulose-5-phosphate 3-epimerase (EC 5.1.3.1), encoded by (47715__SBML_DOTdSBML_DOT__peg_._1726 or 47715__SBML_DOTdSBML_DOT__peg_._2875) or (47715__SBML_DOTdSBML_DOT__peg_._1293 or 47715__SBML_DOTdSBML_DOT__peg_._2380 or 47715__SBML_DOTdSBML_DOT__peg_._2924).
- Phosphate + D-Xylulose5-phosphate -> H2O + Glyceraldehyde3-phosphate + Acetylphosphate in the cytosol. D-Xylulose 5-phosphate D-glyceraldehyde-3-phosphate-lyase (adding phosphate; acetyl-phosphate-forming) (EC 4.1.2.22, 4.1.2.9), encoded by 47715__SBML_DOTdSBML_DOT__peg_._1627.
- 2-Keto-3-deoxy-6-phosphogluconate <-> Pyruvate + Glyceraldehyde3-phosphate in the cytosol. 2-dehydro-3-deoxy-D-gluconate-6-phosphate D-glyceraldehyde-3-phosphate-lyase (EC 4.1.2.-, 4.1.2.14), encoded by (47715__SBML_DOTdSBML_DOT__peg_._1343 or 47715__SBML_DOTdSBML_DOT__peg_._1351) and 47715__SBML_DOTdSBML_DOT__peg_._1351.
- Glyceraldehyde3-phosphate + Sedoheptulose7-phosphate <-> D-fructose-6-phosphate + D-Erythrose4-phosphate in the cytosol. sedoheptulose-7-phosphate:D-glyceraldehyde-3-phosphate glyceronetransferase (EC 2.2.1.2), encoded by 47715__SBML_DOTdSBML_DOT__peg_._2119 or 47715__SBML_DOTdSBML_DOT__peg_._2768 or 47715__SBML_DOTdSBML_DOT__peg_._2876.
- deoxyribose-5-phosphate <-> Acetaldehyde + Glyceraldehyde3-phosphate in the cytosol. 2-deoxy-D-ribose-5-phosphate acetaldehyde-lyase (D-glyceraldehyde-3-phosphate-forming) (EC 4.1.2.4), encoded by 47715__SBML_DOTdSBML_DOT__peg_._2340 or 47715__SBML_DOTdSBML_DOT__peg_._2517.
- ATP + 2-keto-3-deoxygluconate <-> ADP + H+ + 2-Keto-3-deoxy-6-phosphogluconate in the cytosol. ATP:2-dehydro-3-deoxy-D-gluconate 6-phosphotransferase (EC 2.7.1.178, 2.7.1.45), encoded by 47715__SBML_DOTdSBML_DOT__peg_._2548 or 47715__SBML_DOTdSBML_DOT__peg_._628.
- ATP + Glycerate <-> ADP + H+ + 2-Phospho-D-glycerate in the cytosol. ATP:(R)-glycerate 2-phosphotransferase (EC 2.7.1.-, 2.7.1.165, 2.7.1.31), encoded by 47715__SBML_DOTdSBML_DOT__peg_._538.
- deoxyribose-1-phosphate <-> deoxyribose-5-phosphate in the cytosol. 2-Deoxy-D-ribose 1-phosphate 1,5-phosphomutase (EC 5.4.2.7), encoded by 47715__SBML_DOTdSBML_DOT__peg_._2518.
- ADP + H+ + deoxyribose-5-phosphate <-> ATP + Thyminose in the cytosol. Deoxyribokinase (EC 2.7.1.15), encoded by 47715__SBML_DOTdSBML_DOT__peg_._2544.
- ATP + GLCN <-> ADP + H+ + 6-Phospho-D-gluconate in the cytosol. ATP:D-Gluconate 6-phosphotransferase (EC 2.7.1.12), encoded by 47715__SBML_DOTdSBML_DOT__peg_._1943 or 47715__SBML_DOTdSBML_DOT__peg_._1943.
- NADP + 6-Phospho-D-gluconate -> NADPH + CO2 + D-Ribulose5-phosphate in the cytosol. 6-Phospho-D-gluconate:NADP+ 2-oxidoreductase (decarboxylating) (EC 1.1.1.351, 1.1.1.44), encoded by 47715__SBML_DOTdSBML_DOT__peg_._1942 or 47715__SBML_DOTdSBML_DOT__peg_._2487.
- NADP + beta-D-Glucose 6-phosphate <-> NADPH + H+ + 6-phospho-D-glucono-1-5-lactone in the cytosol. beta-D-Glucose-6-phosphate:NADP+ 1-oxoreductase (EC 1.1.1.49), encoded by 47715__SBML_DOTdSBML_DOT__peg_._709.
- H2O + 6-phospho-D-glucono-1-5-lactone -> H+ + 6-Phospho-D-gluconate in the cytosol. 6-Phospho-D-glucono-1,5-lactone lactonohydrolase (EC 3.1.1.31), encoded by 47715__SBML_DOTdSBML_DOT__peg_._1461.

Subsystem: Pentose phosphate pathway